Organism: Rattus norvegicus
Category: Metabolic

Description
A triglyceride (TG, triacylglycerol, TAG, or triacylglyceride) is an ester derived from glycerol and three fatty acids. Triglycerides are the main constituents of body fat in humans and other animals, as well as vegetable fat. They are also present in the blood to enable the bidirectional transference of adipose fat and blood glucose from the liver, and are a major component of human skin oils (Wikipedia). De novo biosynthesis of triglycerides is also known as the phosphatidic acid pathway, and it is mainly associated with the liver and adipose tissue. All membrane-localized enzymes are coloured dark green in the image. First, dihydroxyacetone phosphate (or glycerone phosphate) from glycolysis is used by the cytosolic enzyme glycerol-3-phosphate dehydrogenase [NAD(+)] to synthesize sn-glycerol 3-phosphate. Second, the mitochondrial outer membrane enzyme glycerol-3-phosphate acyltransferase esterifies an acyl-group to the sn-1 position of sn-glycerol 3-phosphate to form 1-acyl-sn-glycerol 3-phosphate (lysophosphatidic acid or LPA). The next three steps are localized to the endoplasmic reticulum membrane. The enzyme 1-acyl-sn-glycerol-3-phosphate acyltransferase converts LPA into phosphatidic acid (1,2-diacyl-sn-glycerol 3-phosphate) by esterifying an acyl-group to the sn-2 position of the glycerol backbone. Next, magnesium-dependent phosphatidate phosphatase catalyzes the conversion of phosphatidic acid into diacylglycerol. Last, the enzyme diacylglycerol O-acyltransferase synthesizes triacylglycerol from diacylglycerol and a fatty acyl-CoA.

Reactions and transport
1. NADH + Dihydroxyacetone phosphate + Hydrogen Ion => NAD + Glycerol 3-phosphate; catalyst: Glycerol-3-phosphate dehydrogenase [NAD(+)], cytoplasmic (Gpd1l)
2. Isononadecanoyl-CoA + Glycerol 3-phosphate => Coenzyme A + LPA(i-19:0/0:0); catalyst: Glycerol-3-phosphate acyltransferase 2, mitochondrial (Gpat2)
3. Transport: LPA(i-19:0/0:0) [Mitochondrial Outer Membrane] => LPA(i-19:0/0:0) [Endoplasmic Reticulum Membrane]
4. LPA(i-19:0/0:0) + Isodocosanoyl-CoA => Coenzyme A + PA(i-19:0/i-22:0); catalyst: 1-acylglycerol-3-phosphate O-acyltransferase 1
5. Water + PA(i-19:0/i-22:0) => DG(i-19:0/i-22:0/0:0) + Phosphate; catalyst: Lipin 2
6. DG(i-19:0/i-22:0/0:0) + Lauroyl-CoA => Coenzyme A + TG(i-19:0/i-22:0/12:0); catalyst: Diacylglycerol O-acyltransferase (Dgat1)

Linked pathways
Glycolysis via Dihydroxyacetone phosphate

Proteins
Glycerol-3-phosphate dehydrogenase [NAD(+)] (Gpd1l, D3ZAP9); Glycerol-3-phosphate acyltransferase 2, mitochondrial (Gpat2, D3ZI76); 1-acylglycerol-3-phosphate O-acyltransferase 1; Lipin 2; Diacylglycerol O-acyltransferase 1 (Dgat1, Q9ERM3)

Metabolites
Coenzyme A; DG(i-19:0/i-22:0/0:0); Dihydroxyacetone phosphate; Glycerol 3-phosphate; Hydrogen Ion; Isodocosanoyl-CoA; Isononadecanoyl-CoA; LPA(i-19:0/0:0); Lauroyl-CoA; NAD; NADH; PA(i-19:0/i-22:0); Phosphate; TG(i-19:0/i-22:0/12:0); Water

Pathway: De Novo Triacylglycerol Biosynthesis TG(i-19:0/i-22:0/12:0) (SMP0107265, PW108306)